Cardiolipin Biosynthesis CL(14:0/15:0/i-18:0/a-21:0) (PW201305)

Organism: Homo sapiens
Category: Metabolic

Summary:
Cardiolipin (CL) is an important component of the inner mitochondrial membrane where it constitutes about 20% of the total lipid composition. It is essential for the optimal function of numerous enzymes that are involved in mitochondrial energy metabolism (Wikipedia). Cardiolipin biosynthesis occurs mainly in the mitochondria, but there also exists an alternative synthesis route for CDP-diacylglycerol that takes place in the endoplasmic reticulum. This second route may supplement this pathway. All membrane-localized enzymes are coloured dark green in the image. First, dihydroxyacetone phosphate (or glycerone phosphate) from glycolysis is used by the cytosolic enzyme glycerol-3-phosphate dehydrogenase [NAD(+)] to synthesize sn-glycerol 3-phosphate. Second, the mitochondrial outer membrane enzyme glycerol-3-phosphate acyltransferase esterifies an acyl-group to the sn-1 position of sn-glycerol 3-phosphate to form 1-acyl-sn-glycerol 3-phosphate (lysophosphatidic acid or LPA). Third, the enzyme 1-acyl-sn-glycerol-3-phosphate acyltransferase converts LPA into phosphatidic acid (PA or 1,2-diacyl-sn-glycerol 3-phosphate) by esterifying an acyl-group to the sn-2 position of the glycerol backbone. PA is then transferred to the inner mitochondrial membrane to continue cardiolipin synthesis. Fourth, magnesium-dependent phosphatidate cytidylyltransferase catalyzes the conversion of PA into CDP-diacylglycerol. Fifth, CDP-diacylglycerol--glycerol-3-phosphate 3-phosphatidyltransferase synthesizes phosphatidylglycerophosphate (PGP). Sixth, phosphatidylglycerophosphatase and protein-tyrosine phosphatase dephosphorylates PGP to form phosphatidylglycerol (PG). Last, cardiolipin synthase catalyzes the synthesis of cardiolipin by transferring a phosphatidyl group from a second CDP-diacylglycerol to PG. It requires a divalent metal cation cofactor.

Reactions among these elements:
1. Dihydroxyacetone phosphate + NADH => Glycerol 3-phosphate + NAD; catalyst: Glycerol-3-phosphate dehydrogenase [NAD(+)], cytoplasmic (GPD1)
2. CDP-DG(14:0/15:0) + Glycerol 3-phosphate => PGP(14:0/15:0) + Cytidine monophosphate; catalyst: CDP-diacylglycerol--glycerol-3-phosphate 3-phosphatidyltransferase, mitochondrial
3. Tetradecanoyl-CoA  + Glycerol 3-phosphate => Coenzyme A + LysoPA(14:0/0:0); catalyst: Glycerol-3-phosphate acyltransferase (GPAM), glycerol-3-phosphate acyltransferase
4. LysoPA(14:0/0:0) + Pentadecanoyl-CoA => Coenzyme A + PA(14:0/15:0); catalyst: 1-Acyl-sn-glycerol-3-phosphate acyltransferase epsilon

Proteins:
Glycerol-3-phosphate dehydrogenase [NAD(+)], cytoplasmic (GPD1, P21695); 1-Acyl-sn-glycerol-3-phosphate acyltransferase epsilon (AGPAT5, Q9NUQ2); Phosphatidate cytidylyltransferase 2 (CDS2, O95674); CDP-diacylglycerol--glycerol-3-phosphate 3-phosphatidyltransferase, mitochondrial (PGS1, Q32NB8); Phosphatidylglycerophosphatase and protein-tyrosine phosphatase 1 (PTPMT1, Q8WUK0); Cardiolipin synthase (CRLS1, Q9UJA2); Glycerol-3-phosphate acyltransferase

Genes in the diagram:
GPAM

Metabolites:
CDP-DG(14:0/15:0); CDP-DG(i-18:0/a-21:0); Coenzyme A; Cytidine monophosphate; Cytidine triphosphate; Dihydroxyacetone phosphate; Glycerol 3-phosphate; Hydrogen Ion; LysoPA(14:0/0:0); NAD; NADH; PA(14:0/15:0); Pentadecanoyl-CoA; PG(16:0/16:0); PGP(14:0/15:0); Phosphate; Pyrophosphate; Tetradecanoyl-CoA ; Water

References:
PMID 16678169, PMID 21173190, PMID 22409430, PMID 16460752